Pathway: Lipoic acid metabolism - Leptolyngbya sp. 7M
KEGG pathway lept00785
Organism: Leptolyngbya sp. 7M (Prokaryotes > Bacteria > Cyanobacteriota > Leptolyngbya)
The steps and any description are KEGG's general ones. This genome's genes are matched to them by orthology.
Only part of this genome's gene assignments is listed here.
Class: Metabolism > Metabolism of cofactors and vitamins

## Lipoic acid biosynthesis, plants and bacteria, octanoyl-ACP => dihydrolipoyl-E2/H (module M00881, complete in this genome)
1. Octanoyl-[acp] => [Lipoyl-carrier protein E2]-N6-octanoyl-L-lysine. Octanoyl-[acp] + Lipoyl-carrier protein E2 <=> [Lipoyl-carrier protein E2]-N6-octanoyl-L-lysine + Acyl-carrier protein (R12427, EC 2.3.1.181). Catalysed by lipoyl(octanoyl) transferase: lipB (JVX88_08490), lipB (JVX88_25155).
2. [Lipoyl-carrier protein E2]-N6-octanoyl-L-lysine => Enzyme N6-(dihydrolipoyl)lysine. Reaction R12423.
3. From the substrate of step 1: Octanoyl-[acp] => [Glycine cleavage system H]-N6-octanoyl-L-lysine. Octanoyl-[acp] + Glycine cleavage system H <=> [Glycine cleavage system H]-N6-octanoyl-L-lysine + Acyl-carrier protein (R12428, EC 2.3.1.181). Catalysed by lipoyl(octanoyl) transferase: lipB.
4. [Glycine cleavage system H]-N6-octanoyl-L-lysine => Dihydrolipoylprotein. Reaction R12424.

## Further reactions
Pyruvate + Thiamin diphosphate => 2-(alpha-Hydroxyethyl)thiamine diphosphate. Pyruvate + Thiamin diphosphate <=> 2-(alpha-Hydroxyethyl)thiamine diphosphate + CO2 (R00014, EC 1.2.4.1). Catalysed by pyruvate dehydrogenase E1 component subunit beta: JVX88_37885.
2-(alpha-Hydroxyethyl)thiamine diphosphate + Enzyme N6-(lipoyl)lysine <=> [Dihydrolipoyllysine-residue acetyltransferase] S-acetyldihydrolipoyllysine + Thiamin diphosphate (R03270, EC 1.2.4.1). Catalysed by pyruvate dehydrogenase E1 component subunit beta: JVX88_37885.
Glycine + Lipoylprotein <=> [Protein]-S8-aminomethyldihydrolipoyllysine + CO2 (R03425, EC 1.4.4.2). Catalysed by glycine cleavage system P protein (glycine dehydrogenase) subunit 1: gcvPA (JVX88_35550).
Links Thiamin diphosphate + 3-Methyl-2-oxobutanoic acid and 2-Methyl-1-hydroxypropyl-ThPP. 3-Methyl-2-oxobutanoic acid + Thiamin diphosphate <=> 2-Methyl-1-hydroxypropyl-ThPP + CO2 (R07599, EC 1.2.4.4). Catalysed by 2-oxoisovalerate dehydrogenase E1 component: JVX88_07195.
Links 2-Methyl-1-hydroxypropyl-ThPP + Enzyme N6-(lipoyl)lysine and Thiamin diphosphate + [Dihydrolipoyllysine-residue (2-methylpropanoyl)transferase] S-(2-methylpropanoyl)dihydrolipoyllysine. 2-Methyl-1-hydroxypropyl-ThPP + Enzyme N6-(lipoyl)lysine <=> [Dihydrolipoyllysine-residue (2-methylpropanoyl)transferase] S-(2-methylpropanoyl)dihydrolipoyllysine + Thiamin diphosphate (R07600, EC 1.2.4.4). Catalysed by 2-oxoisovalerate dehydrogenase E1 component: JVX88_07195.
Links Thiamin diphosphate + 4-Methyl-2-oxopentanoate and 3-Methyl-1-hydroxybutyl-ThPP. 4-Methyl-2-oxopentanoate + Thiamin diphosphate <=> 3-Methyl-1-hydroxybutyl-ThPP + CO2 (R07601, EC 1.2.4.4). Catalysed by 2-oxoisovalerate dehydrogenase E1 component: JVX88_07195.
Links 3-Methyl-1-hydroxybutyl-ThPP + Enzyme N6-(lipoyl)lysine and Thiamin diphosphate + [Dihydrolipoyllysine-residue (2-methylpropanoyl)transferase] S-(3-methylbutanoyl)dihydrolipoyllysine. 3-Methyl-1-hydroxybutyl-ThPP + Enzyme N6-(lipoyl)lysine <=> [Dihydrolipoyllysine-residue (2-methylpropanoyl)transferase] S-(3-methylbutanoyl)dihydrolipoyllysine + Thiamin diphosphate (R07602, EC 1.2.4.4). Catalysed by 2-oxoisovalerate dehydrogenase E1 component: JVX88_07195.
Links Thiamin diphosphate + (S)-3-Methyl-2-oxopentanoic acid and 2-Methyl-1-hydroxybutyl-ThPP. (S)-3-Methyl-2-oxopentanoic acid + Thiamin diphosphate <=> 2-Methyl-1-hydroxybutyl-ThPP + CO2 (R07603, EC 1.2.4.4). Catalysed by 2-oxoisovalerate dehydrogenase E1 component: JVX88_07195.
Links 2-Methyl-1-hydroxybutyl-ThPP + Enzyme N6-(lipoyl)lysine and Thiamin diphosphate + [Dihydrolipoyllysine-residue (2-methylpropanoyl)transferase] S-(2-methylbutanoyl)dihydrolipoyllysine. 2-Methyl-1-hydroxybutyl-ThPP + Enzyme N6-(lipoyl)lysine <=> [Dihydrolipoyllysine-residue (2-methylpropanoyl)transferase] S-(2-methylbutanoyl)dihydrolipoyllysine + Thiamin diphosphate (R07604, EC 1.2.4.4). Catalysed by 2-oxoisovalerate dehydrogenase E1 component: JVX88_07195.

## Other genes on the map
gcvH (JVX88_03255): glycine cleavage system H protein [K02437]
gcvH (JVX88_23490): glycine cleavage system H protein [K02437]

## Modules complete in this genome
Lipoic acid biosynthesis, plants and bacteria, octanoyl-ACP => dihydrolipoyl-E2/H (M00881)
